AGORA2 Stenotrophomonas maltophilia K279a: Folate metabolism
Organism: Stenotrophomonas maltophilia K279a
34 reactions and 43 genes.

- chorismate + L-glutamine -> 4-amino-4-deoxychorismate + L-glutamate in the cytosol. 4-amino-4-deoxychorismate synthase (EC 2.6.1.85), encoded by 522373.3.1000_22.peg or 522373.3.4080_21.peg.
- 4-amino-4-deoxychorismate -> 4-Aminobenzoate + proton + Pyruvate in the cytosol. 4-aminobenzoate synthase (EC 4.1.3.38), encoded by 522373.3.1316.peg.
- 2-Amino-4-hydroxy-6-hydroxymethyl-7,8-dihydropteridine + 4-Aminobenzoate -> Dihydropteroate + Water in the cytosol. dihydropteroate synthase (EC 2.5.1.15), encoded by (WP_012479732.1 or SMLT_RS08345) or WP_012480718.1.
- ATP + Dihydropteroate + L-glutamate -> ADP + 7,8-Dihydrofolate + proton + hydrogenphosphate in the cytosol. dihydrofolate synthase (EC 6.3.2.12), encoded by 522373.3.931_11_19.peg.
- 7,8-Dihydrofolate + Nicotinamide adenine dinucleotide phosphate <-> Folate + Nicotinamide adenine dinucleotide phosphate - reduced in the cytosol. dihydrofolate reductase (EC 1.5.1.3), encoded by SMLT_RS19180 or SMLT_RS03880 or K7574_RS17720 [WP_005411052.1].
- 2 Nicotinamide adenine dinucleotide + 5,6,7,8-Tetrahydrofolate <-> Folate + proton + 2 Nicotinamide adenine dinucleotide - reduced in the cytosol. tetrahydrofolate NAD oxidoreductase (EC 1.5.1.3), encoded by K7574_RS17720 [WP_005411052.1].
- Folate + proton + 2 Nicotinamide adenine dinucleotide phosphate - reduced -> 2 Nicotinamide adenine dinucleotide phosphate + 5,6,7,8-Tetrahydrofolate in the cytosol. tetrahydrofolate NADP oxidoreductase, reversed (EC 1.5.1.3), encoded by K7574_RS17720 [WP_005411052.1].
- 5-formyltetrahydrofolate(2-) + L-glutamate <-> proton + N-Formyl-L-glutamate + 5,6,7,8-Tetrahydrofolate in the cytosol. 5-Formyltetrahydrofolate:L-glutamate N-formiminotransferase, encoded by SMLT_RS19880 or WP_012481367.1.
- 7,8-Dihydrofolate + proton + Nicotinamide adenine dinucleotide phosphate - reduced <-> Nicotinamide adenine dinucleotide phosphate + 5,6,7,8-Tetrahydrofolate in the cytosol. Dihydrofolate Reductase (EC 1.5.1.3), encoded by 522373.3.783_12.peg.
- ATP + L-glutamate + 5,6,7,8-Tetrahydrofolate -> ADP + proton + hydrogenphosphate + Tetrahydrofolyl-[Glu](2) in the cytosol. TetrahydrofolateL-glutamate gamma-ligase (ADP-forming) (EC 6.3.2.17), encoded by 522373.3.931_11_19.peg.
- 5-Formiminotetrahydrofolate + L-glutamate <-> N-Formimidoyl-L-glutamate + proton + 5,6,7,8-Tetrahydrofolate in the cytosol. Glutamate formiminotransferase (EC 2.1.2.5) @ Glutamate formyltransferase, encoded by SMLT_RS19880 or WP_012481367.1.
- Glycine + Nicotinamide adenine dinucleotide + 5,6,7,8-Tetrahydrofolate -> Carbon dioxide + 5,10-Methylenetetrahydrofolate + Nicotinamide adenine dinucleotide - reduced + Ammonium in the cytosol. Glycine Cleavage System (EC 2.1.2.10), encoded by (WP_012480913.1 or K7574_RS02550 [WP_005412127.1]) or (SMLT_RS05440 or WP_012479348.1).
- 5-Methyltetrahydrofolate + Nicotinamide adenine dinucleotide phosphate <-> 2 proton + 5,10-Methylenetetrahydrofolate + Nicotinamide adenine dinucleotide phosphate - reduced in the cytosol. methylenetetrahydrofolate reductase NADPH2 (EC 1.5.1.20), encoded by WP_012480319.1 or SMLT_RS03650 or SMLT_RS12315.
- 5,10-Methylenetetrahydrofolate + Nicotinamide adenine dinucleotide phosphate <-> 5,10-Methenyltetrahydrofolate + Nicotinamide adenine dinucleotide phosphate - reduced in the cytosol. Methylenetetrahydrofolate Dehydrogenase (NADP) (EC 1.5.1.5), encoded by SMLT_RS09965 and SMLT_RS09965.
- 5-formyltetrahydrofolate(2-) + proton <-> Water + 5,10-Methenyltetrahydrofolate in the cytosol. aminomethyltransferase, encoded by WP_012479348.1 or SMLT_RS05440.
- Water + 5,10-Methenyltetrahydrofolate <-> 10-Formyltetrahydrofolate + proton in the cytosol. Methenyltetrahydrofolate Cyclohydrolase (EC 3.5.4.9), encoded by SMLT_RS09965 and SMLT_RS09965.
- 10-Formyltetrahydrofolate + ATP + 4 L-glutamate -> 10-formyltetrahydrofolate-[Glu](5) + ADP + 3 Water + proton + hydrogenphosphate in the cytosol. Folylpolyglutamate Synthetase (10Fthf) (EC 6.3.2.17), encoded by SMLT_RS04600 and SMLT_RS04600.
- 10-Formyltetrahydrofolate + Water -> Formate + proton + 5,6,7,8-Tetrahydrofolate in the cytosol. formyltetrahydrofolate deformylase (EC 3.5.1.10), encoded by SMLT_RS01200 or purU [WP_005411937.1].
- ATP + 7,8-Dihydrofolate + Formate <-> 10-Formyldihydrofolate + ADP + hydrogenphosphate in the cytosol. Formate:dihydrofolate ligase (ADP-forming), encoded by WP_012481067.1.
- N2-Formyl-N1-(5-phospho-D-ribosyl)glycinamide + 2 proton + 5,6,7,8-Tetrahydrofolate <-> N1-(5-Phospho-D-ribosyl)glycinamide + Water + 5,10-Methenyltetrahydrofolate in the cytosol. rxn03005, encoded by WP_012479348.1 or SMLT_RS05440.
- 7,8-Dihydrofolate + Nicotinamide adenine dinucleotide <-> Folate + Nicotinamide adenine dinucleotide - reduced in the cytosol. Dihydrofolate:NAD+ Oxidoreductase (EC 1.5.1.3), encoded by K7574_RS17720 [WP_005411052.1].
- 7,8-Dihydrofolate + proton + Nicotinamide adenine dinucleotide - reduced -> Nicotinamide adenine dinucleotide + 5,6,7,8-Tetrahydrofolate in the cytosol. 5, 6, 7, 8-Tetrahydrofolate:NAD+ Oxidoreductase (EC 1.5.1.3), encoded by K7574_RS17720 [WP_005411052.1].
- 2-Amino-4-hydroxy-6-hydroxymethyl-7,8-dihydropteridine diphosphate + 4-Aminobenzoate -> Dihydropteroate + Diphosphate in the cytosol. dihydropteroate synthase (EC 2.5.1.15), encoded by 522373.3.1657.peg.
- 7,8-dihydroneopterin 3-triphosphate(4-) + 3 Water -> Dihydroneopterin + 2 proton + 3 hydrogenphosphate in the cytosol. alkaline phosphatase (Dihydroneopterin) (EC 3.1.3.1), encoded by WP_005410519.1 or SMLT_RS20145 or WP_012480785.1 or WP_012480444.1 or SMLT_RS16485 or WP_012481402.1 or WP_012479744.1.
- Dihydroneopterin -> 2-Amino-4-hydroxy-6-hydroxymethyl-7,8-dihydropteridine + glycolaldehyde in the cytosol. dihydroneopterin aldolase (EC 4.1.2.25), encoded by 522373.3.423_7.peg.
- 2-Amino-4-hydroxy-6-hydroxymethyl-7,8-dihydropteridine + ATP -> 2-Amino-4-hydroxy-6-hydroxymethyl-7,8-dihydropteridine diphosphate + AMP + proton in the cytosol. 2-amino-4-hydroxy-6-hydroxymethyldihydropteridine diphosphokinase (EC 2.7.6.3), encoded by 522373.3.1699.peg or 522373.3.3801.peg.
- meso-2,6-Diaminoheptanedioate + Water + Nicotinamide adenine dinucleotide phosphate <-> proton + L-2-Amino-6-oxopimelate + Nicotinamide adenine dinucleotide phosphate - reduced + Ammonium in the cytosol. Meso-diaminopimelate D-dehydrogenase (EC 1.4.1.16), encoded by 522373.3.1131.peg.
- 7,8-dihydroneopterin 3-triphosphate(4-) + Water -> Dihydroneopterin monophosphate + proton + Diphosphate in the cytosol. Dihydroneopterin triphosphate pyrophosphatase (EC 3.6.1.-), no gene assigned.
- Dihydroneopterin monophosphate + Water -> Dihydroneopterin + hydrogenphosphate in the cytosol. Dihydroneopterin monophosphate dephosphorylase (EC 3.6.1.-), no gene assigned.
- 5-formyltetrahydrofolate(2-) + ATP -> ADP + 5,10-Methenyltetrahydrofolate + hydrogenphosphate in the cytosol. 5-Formethyltetrahydrofolate Cyclo-Ligase (EC 6.3.3.2), encoded by (SMLT_RS18420 or WP_012481169.1) or (WP_012481650.1 or WP_005410057.1 or SMLT_RS21980).
- GTP + Water -> Formamidopyrimidine nucleoside triphosphate in the cytosol. GTP 7, 8-8, 9-Dihydrolase (EC 3.5.4.16), encoded by SMLT_RS22135.
- Formamidopyrimidine nucleoside triphosphate + Water -> 2,5-Diaminopyrimidine nucleoside triphosphate + Formate + proton in the cytosol. Formamidopyrimidine Nucleoside Triphosphate 7, 8-8, 9-Dihydrolase (EC 3.5.4.16), encoded by SMLT_RS22135.
- 2,5-Diaminopyrimidine nucleoside triphosphate -> 2,5-Diamino-6-(5-triphosphoryl-3,4-trihydroxy-2-oxopentyl)- amino-4-oxopyrimidine in the cytosol. GTP 7, 8-8, 9-Dihydrolase (EC 3.5.4.16), encoded by SMLT_RS22135.
- 7,8-dihydroneopterin 3-triphosphate(4-) + Water -> 2,5-Diamino-6-(5-triphosphoryl-3,4-trihydroxy-2-oxopentyl)- amino-4-oxopyrimidine in the cytosol. 2-Amino-4-Hydroxy-6- (Erythro-1, 2, 3-Trihydroxypropyl) Dihydropteridine Triphosphate 7, 8-8, 9-Dihydrolase (EC 3.5.4.16), encoded by SMLT_RS22135.